bin_026 (David-Lee86/min-com-choc): alginate degradation
Organism: an organism or community that the file does not name
6 reactions and 7 genes.

1. RXN-13034
   a 4-deoxy-α-L-erythro-hex-4-enopyranuronoside => 4-deoxy-L-erythro-hex-4-enopyranuronate  (cytosol)

2. RXN-12877
   4-deoxy-L-erythro-hex-4-enopyranuronate <=> (4S,5S)-4,5-dihydroxy-2,6-dioxohexanoate  (cytosol)

3. 2-Dehydro-3-deoxy-D-gluconate:NADP+ 6-oxidoreductase
   (4S,5S)-4,5-dihydroxy-2,6-dioxohexanoate + NADPH + H+ => 2-dehydro-3-deoxy-D-gluconate + NADP+  (cytosol)

4. ATP:2-dehydro-3-deoxy-D-gluconate 6-phosphotransferase
   2-dehydro-3-deoxy-D-gluconate + ATP => H+ + 2-dehydro-3-deoxy-D-gluconate 6-phosphate + ADP  (cytosol)
   Genes: (bin_026_contig305_37730_38320_-) or (bin_026_contig90_2261_2974_+) or (bin_026_contig305_37389_37799_-) or (bin_026_contig169_8115_8507_+)

5. L-guluronan lyase
   alginate => 4-deoxy-α-L-erythro-hex-4-enopyranuronate-α-L-guluronate  (cytosol)

6. alginase
   alginate => 4-deoxy-α-L-erythro-hex-4-enopyranuronate-β-D-mannuronate  (cytosol)
   Genes: (bin_026_contig308_3765_4049_+) or (bin_026_contig308_3099_3491_+) or (bin_026_contig308_3518_3757_+)

Genes: bin_026_contig308_3765_4049_+, bin_026_contig308_3099_3491_+, bin_026_contig308_3518_3757_+, bin_026_contig305_37730_38320_-, bin_026_contig90_2261_2974_+, bin_026_contig305_37389_37799_-, bin_026_contig169_8115_8507_+